Gut microbiome atlas model msp_0261: Reactions with no subsystem (part 2 of 3)
Organism: [Bacteroides] sp. CAG:770 (metagenomic species pangenome msp_0261)
451 reactions.

151. isotetradecanoyl-glycerol-3-phosphate O-acyltransferase, EC 2.3.1.15
   Glycerol-3-phosphate + fa1coa -> CoA + 1-isotetradecanoyl-sn-glycerol 3-phosphate  (cytosol)

152. isotetradecanoyl-1-acylglycerol-3-phosphate O-acyltransferase, EC 2.3.1.51
   fa1coa + 1-isotetradecanoyl-sn-glycerol 3-phosphate -> CoA + 1,2-diisotetradecanoyl-sn-glycerol 3-phosphate  (cytosol)

153. isopentadecanoyl-glycerol-3-phosphate O-acyltransferase, EC 2.3.1.15
   Glycerol-3-phosphate + fa3coa -> CoA + 1-isopentadecanoyl-sn-glycerol 3-phosphate  (cytosol)

154. isopentadecanoyl-1-acylglycerol-3-phosphate O-acyltransferase, EC 2.3.1.51
   fa3coa + 1-isopentadecanoyl-sn-glycerol 3-phosphate -> CoA + 1,2-diisopentadecanoyl-sn-glycerol 3-phosphate  (cytosol)

155. anteisopentadecanoyl-glycerol-3-phosphate O-acyltransferase, EC 2.3.1.15
   Glycerol-3-phosphate + fa4coa -> CoA + 1-anteisopentadecanoyl-sn-glycerol 3-phosphate  (cytosol)

156. anteisopentadecanoyl-1-acylglycerol-3-phosphate O-acyltransferase, EC 2.3.1.51
   fa4coa + 1-anteisopentadecanoyl-sn-glycerol 3-phosphate -> CoA + 1,2-dianteisopentadecanoyl-sn-glycerol 3-phosphate  (cytosol)

157. isohexadecanoyl-glycerol-3-phosphate O-acyltransferase, EC 2.3.1.15
   Glycerol-3-phosphate + fa6coa -> CoA + 1-isohexadecanoyl-sn-glycerol 3-phosphate  (cytosol)

158. isohexadecanoyl-1-acylglycerol-3-phosphate O-acyltransferase, EC 2.3.1.51
   fa6coa + 1-isohexadecanoyl-sn-glycerol 3-phosphate -> CoA + 1,2-diisohexadecanoyl-sn-glycerol 3-phosphate  (cytosol)

159. Lysophospholipase L1 (2-acylglycerophosphotidate, n-C14:1) (periplasm), EC 3.1.1.5
   H2O + 1-tetradec-7-enoyl-sn-glycerol 3-phosphate -> H+ + Glycerol-3-phosphate + tetradecenoate  (cytosol)

160. fatty-acid-CoA ligase (tetradecenoate transport via vectoral Co-A coupling), EC 6.2.1.3
   ATP + CoA + H+ + tetradecenoate -> PPi + AMP + Tetradecenoyl-CoA  (cytosol)

161. 1-tetradecanoyl-sn-glycerol 3-phosphate O-acyltransferase (n-C12:0), EC 2.3.1.51
   Dodecanoyl-ACP + 1-dodecanoyl-sn-glycerol 3-phosphate -> ACP + 1,2-didodecanoyl-sn-glycerol 3-phosphate  (cytosol)

162. Lysophospholipase L1 (2-acylglycerophosphotidate, n-C12:0) (periplasm), EC 3.1.1.5
   H2O + 1-dodecanoyl-sn-glycerol 3-phosphate -> H+ + Glycerol-3-phosphate + ddca  (cytosol)

163. fatty-acid-CoA ligase (dodecanoate transport via vectoral Co-A coupling), EC 6.2.1.3
   ATP + CoA + H+ + ddca -> PPi + AMP + Lauroyl-CoA  (cytosol)

164. Glycerone phosphate phosphohydrolase (alkaline optimum), EC 3.1.3.1
   H2O + Glycerone-phosphate -> Phosphate + H+ + Glycerone  (cytosol)

165. sn-Glycero-3-phospho-1-inositol glycerophosphohydrolase, EC 3.1.4.44, 3.1.4.46
   H2O + sn-glycero-3-Phospho-1-inositol -> Glycerol-3-phosphate + L-Inositol  (cytosol)

166. Phenol sulfate sulfohydrolase, EC 3.1.6.1
   H2O + Arylsulfate -> Sulfate + H+ + Phenol  (cytosol)

167. Sulfate adenyltransferase, EC 2.7.7.4
   H2O + ATP + GTP + Sulfate -> Phosphate + PPi + GDP + APS  (cytosol)

168. APSPTi, EC 1.8.4.10
   APS + trdrd -> AMP + Sulfite + trdox  (cytosol)

169. peptide-L-methionine:thioredoxin-disulfide S-oxidoreductase, EC 1.8.4.11
   H2O + trdox + Peptide-L-methionine <-> trdrd + Peptide-L-methionine (S)-S-oxide  (cytosol)

170. cysteine synthase (Thiosulfate), EC 4.2.99.8, 2.5.1.47, 2.5.1.49
   H2S2O3 + O-Acetyl-L-serine + trdrd -> Acetate + Sulfite + L-Cysteine + trdox  (cytosol)

171. L-methionine:thioredoxin-disulfide S-oxidoreductase, EC 1.8.4.11, 1.8.4.13
   H2O + L-Methionine + trdox <-> trdrd + L-Methionine (S)-S-oxide  (cytosol)

172. 2'-Deoxyribonucleoside diphosphate:oxidized-thioredoxin, EC 1.17.4.1
   trdrd + Ribonucleoside diphosphate -> H2O + 2'-Deoxyribonucleoside diphosphate + trdox  (cytosol)

173. peptide-methionine:thioredoxin-disulfide S-oxidoreductase, EC 1.8.4.12
   H2O + trdox + Peptide-L-methionine <-> trdrd + Peptide-L-methionine (R)-S-oxide  (cytosol)

174. 2'-Deoxyribonucleoside triphosphate:oxydized-thioredoxin, EC 1.17.4.2
   Ribonucleoside triphosphate + trdrd -> H2O + 2'-Deoxyribonucleoside triphosphate + trdox  (cytosol)

175. L-methionine:thioredoxin-disulfide S-oxidoreductase [L-methionine, EC 1.8.4.14
   H2O + L-Methionine + trdox <-> trdrd + L-Methionine (R)-S-oxide  (cytosol)

176. S-(5-deoxy-D-ribos-5-yl)-L-homocysteine homocysteine-lyase, EC 4.4.1.21
   H2O + S-Ribosylhomocysteine -> D-Ribose + Homocysteine  (cytosol)

177. citrate hydro-lyase, EC 4.2.1.3
   Citrate <-> Isocitrate  (cytosol)

178. Lactose 6-phosphate galactohydrolase, EC 3.2.1.23
   H2O + Lactose-6-phosphate -> Phosphate + H+ + LACT  (cytosol)

179. Lactose galactohydrolase, EC 3.2.1.108, 3.2.1.23
   H2O + LACT -> D-Glucose + Galactose  (cytosol)

180. xylose isomerase, EC 5.3.1.5
   D-Glucose <-> D-Fructose  (cytosol)

181. ATP:D-fructose 6-phosphotransferase, EC 2.7.1.1, 2.7.1.4
   ATP + D-Fructose -> ADP + D-fructose-6-phosphate  (cytosol)

182. Amylomaltase (maltohexaose), EC 2.4.1.25
   Maltose + Maltohexaose <-> D-Glucose + Maltoheptaose  (cytosol)

183. Glucokinase, EC 2.7.1.2
   ATP + D-Glucose -> ADP + beta-D-Glucose 6-phosphate  (cytosol)

184. beta-glucosidase (methyl-alpha-D-glucoside), EC 3.2.1.21
   H2O + alpha-Methyl-D-glucoside <-> D-Glucose + Methanol  (cytosol)

185. beta-glucosidase, EC 3.2.1.21
   H2O + beta-Methylglucoside <-> D-Glucose + Methanol  (cytosol)

186. Protein-L-glutamate-O4-methyl-ester acylhydrolase, EC 3.1.1.61
   H2O + Protein glutamate methyl ester <-> H+ + Methanol + Protein glutamate  (cytosol)

187. S-Adenosyl-L-methionine:protein-L-glutamate O-methyltransferase, EC 2.1.1.80
   S-Adenosyl-L-methionine + Protein glutamate -> S-Adenosyl-homocysteine + Protein glutamate methyl ester  (cytosol)

188. aldose-1-epimerase, EC 5.1.3.3
   beta D-Galactose <-> Galactose  (cytosol)

189. Isomaltose 6-alpha-D-glucanohydrolase, EC 3.2.1.10
   H2O + Brachiose -> 2 D-Glucose  (cytosol)

190. N-Acyl-O-acetylneuraminate O-acetylesterase, EC 3.1.1.53
   H2O + N-Acetyl-O-acetylneuraminate -> Acetate + H+ + Neu5Ac  (cytosol)

191. N-Sulfo-D-glucosamine sulfohydrolase, EC 3.10.1.1
   H2O + N-Sulfo-D-glucosamine -> Sulfate + GLUM  (cytosol)

192. 3-Hydroxy-2-methylpropanoate:NAD+ oxidoreductase, EC 1.1.1.31, 1.1.1.35
   NADH + H+ + 3-Oxo-2-methylpropanoate -> NAD + 3-Hydroxyisobutyrate  (cytosol)

193. Pyrimidine-5'-nucleotide phosphoribo(deoxyribo)hydrolase, EC 3.2.2.10
   H2O + Pyrimidine 5'-nucleotide -> 3 H+ + ribose-5-phosphate + Pyrimidine  (cytosol)

194. Purine nucleoside:orthophosphate ribosyltransferase, EC 2.4.2.1
   Phosphate + H+ + Nebularine <-> Purine + Ribose 1-phosphate  (cytosol)

195. Shikimate:NADP+ 5-oxidoreductase, EC 1.1.1.25
   NADPH + H+ + 5-Dehydroshikimate -> NADP + Shikimate  (cytosol)

196. 2-Acyl-sn-glycero-3-phosphocholine acylhydrolase, EC 3.1.1.5
   H2O + 3-Lysolecithin -> Carboxylic acid + H+ + Glycerophosphocholine  (cytosol)

197. D-O-Phosphoserine phosphohydrolase, EC 3.1.3.3
   H2O + D-O-Phosphoserine -> Phosphate + H+ + D-Serine  (cytosol)

198. 2-Propyn-1-al:NAD+ oxidoreductase, EC 1.2.1.3
   H2O + NAD + 2-Propyn-1-al -> NADH + 2 H+ + Propynoate  (cytosol)

199. dTDPglucose 4-epimerase, EC 5.1.3.2
   dTDPglucose <-> dTDP-galactose  (cytosol)

200. 3'-Ribonucleotide phosphohydrolase, EC 3.1.3.6
   H2O + 3'-Ribonucleotide -> Phosphate + H+ + Ribonucleoside  (cytosol)

201. Nucleoside-2',3'-cyclic-phosphate 3'-nucleotidohydrolase, EC 3.1.4.16
   H2O + 2',3'-Cyclic nucleotide -> Nucleoside 3'-phosphate  (cytosol)

202. Galactosylglycerol galactohydrolase, EC 3.2.1.23
   H2O + Galactosylglycerol -> Glycerol + Galactose  (cytosol)

203. (S,S)-Butane-2,3-diol:NAD+ oxidoreductase, EC 1.1.1.76
   NAD + (S,S)-2,3-Butanediol <-> NADH + H+ + (S)-Acetoin  (cytosol)

204. Digalactosylceramide galactohydrolase, EC 3.2.1.22
   H2O + Digalactosylceramide -> Galactose + Cerebroside  (cytosol)

205. L-Glutaminyl-peptide gamma-gluramyltransferase (cyclizing), EC 2.3.2.5
   H+ + L-Glutaminyl-peptide -> NH3 + 5-Oxoprolyl-peptide  (cytosol)

206. N-Acetylmuramoyl-Ala amidohydrolase, EC 3.5.1.28
   H2O + N-Acetylmuramoyl-Ala <-> L-Alanine + N-Acetyl-D-muramoate  (cytosol)

207. N-Acetylmuramoyl-Ala amidohydrolase, EC 3.5.1.28
   H2O + N-Acetylmuramoyl-Ala <-> L-Alanine + N-Acetylmuramate  (cytosol)

208. Trihexosylceramide N-acetylhexosaminohydrolase, EC 3.2.1.52
   H2O + Globoside -> N-Acetyl-D-chondrosamine + Trihexosylceramide  (cytosol)

209. 3-Phospho-D-erythronate hydro-lyase, EC 4.2.1.11
   3-Phospho-D-erythronate <-> H2O + Phosphoenol-4-deoxy-3-tetrulosonate  (cytosol)

210. Glycoprotein-N-acetyl-D-glucosaminyl-phospho-D-mannose, EC 3.1.4.45
   H2O + Glycoprotein N-acetyl-D-glucosaminyl-phospho-D-mannose -> N-Acetyl-D-glucosamine + Glycoprotein phospho-D-mannose  (cytosol)

211. ATP:N-acetyl-D-glucosamine 1-phosphotransferase, EC 2.7.1.162
   ATP + N-Acetyl-D-glucosamine <-> ADP + N-Acetyl-D-glucosamine1-phosphate  (cytosol)

212. 1-(1-Alkenyl)-sn-glycero-3-phosphocholine acylhydrolase, EC 3.1.1.5
   H2O + 1-Alkenylglycerophosphocholine -> H+ + Glycerophosphocholine + Alkenate  (cytosol)

213. 3alpha,7alpha-Dihydroxy-5beta-cholestan-26-al:NAD+ oxidoreductase, EC 1.2.1.3
   H2O + NAD + 3alpha,7alpha-Dihydroxy-5beta-cholestan-26-al -> NADH + 2 H+ + 3alpha,7alpha-Dihydroxy-5beta-cholestanate  (cytosol)

214. UDPgalactose:beta-D-galactosyl-1,4-N-acetyl-D-glucosamine, EC 2.4.1.87
   UDP-galactose + N-Acetyllactosamine <-> UDP + alpha-D-Galactosyl-1,3-beta-D-galactosyl-1,4-N-acetyl-D-glucosamine  (cytosol)

215. UDPgalactose:beta-D-galactosyl-beta-1,4-N-acetyl-D-glucosaminyl-, EC 2.4.1.87
   UDP-galactose + beta-D-Galactosyl-beta-1,4-N-acetyl-D-glucosaminylglycopeptide <-> UDP + alpha-D-Galactosyl-1,3-D-galactosylbeta-1,4-N-acetyglucosaminyl- glycopeptide  (cytosol)

216. ATP:L-methione S-adenosyltransferase, EC 2.5.1.6
   H2O + ATP + Selenomethionine <-> Phosphate + PPi + Se-Adenosylselenomethionine  (cytosol)

217. dTDP-6-deoxy-L-mannose:NADP+ 4-oxidoreductase, EC 1.1.1.133
   NADPH + H+ + GDP-4-oxo-L-rhamnose -> NADP + GDP-L-rhamnose  (cytosol)

218. ATP:adenylylsulfate 3'-phosphotransferase, EC 2.7.1.25
   ATP + Adenylylselenate <-> ADP + H+ + 3'-Phosphoadenylylselenate  (cytosol)

219. Se-Adenosylselenohomocysteine hydrolase, EC 3.3.1.1
   H2O + Se-Adenosylselenohomocysteine <-> Adenosine + Selenohomocysteine  (cytosol)

220. L-Serine hydro-lyase (adding homocysteine), EC 4.2.1.22
   H2O + Selenocystathionine -> L-Serine + Selenohomocysteine  (cytosol)

221. Phosphatidylserine syntase (Ecoli), EC 2.7.8.8
   L-Serine + CDP-diacylglycerol -> CMP + phosphatidylserine (Ecoli)  (cytosol)

222. Phosphatidylserine decarboxylase (Ecoli), EC 4.1.1.65
   H+ + phosphatidylserine (Ecoli) -> CO2 + Phosphatidylethanolamine (Ecoli)  (cytosol)

223. Bilirubin beta-diglucuronide glucuronosohydrolase, EC 3.2.1.31
   2 H2O + 4 H+ + Bilirubin-bisglucuronoside -> 2 Glucuronate + D-Urobilinogen  (cytosol)

224. Bilirubin beta-diglucuronide glucuronosohydrolase, EC 1.-.-.-, 3.2.1.31
   2 H2O + 6 H+ + Bilirubin-bisglucuronoside + Donor <-> 2 Glucuronate + D-Urobilinogen + Oxidized donor  (cytosol)

225. Undecaprenyl-diphospho-N-acetylmuramoyl-(N-acetylglucosamine)-, EC 6.3.1.2
   ATP + NH3 + Undecaprenyl-diphospho-N-acetylmuramoyl--N-acetylglucosamine-L-ala-D-glu-meso-2-6-diaminopimeloyl-D-ala-D-ala -> ADP + Phosphate + H+ + Undecaprenyl-diphospho-N-acetylmuramoyl-(N-acetylglucosamine)-L-alanyl-D-glutaminyl-meso-2,6-diaminopimeloyl-D-alanyl-D-alanine  (cytosol)

226. Gal-beta1->3GalNAc-beta1->4Gal-beta1->4Glc-beta1->1'Cer, EC 3.2.1.23
   H2O + GA1 -> Galactose + GA2  (cytosol)

227. beta-D-Galactosyl-1,4-beta-D-glucosylceramide, EC 3.2.1.52
   H2O + GA2 -> N-Acetyl-D-chondrosamine + LacCer  (cytosol)

228. Acylneuraminyl hydrolase, EC 3.2.1.18
   H2O + GQ1 -> Neu5Ac + GT1b  (cytosol)

229. rxn03467, EC 3.2.1.18
   H2O + GT1b -> Neu5Ac + GD1b  (cytosol)

230. ADPglucose:sn-glycerol-3-phosphate 2-beta-D-glucosyltransferase, EC 1.2.1.3
   H2O + 3-Chloroallyl aldehyde -> 3 H+ + cis-3-Chloroacrylic acid  (cytosol)

231. trans-hexaprenyltranstransferase, EC 2.5.1.30
   Isopentenyldiphosphate + all-trans-Hexaprenyl diphosphate -> PPi + all-trans-Heptaprenyl diphosphate  (cytosol)

232. rxn12008, EC 2.5.1.-
   Isopentenyldiphosphate + all-trans-Heptaprenyl diphosphate -> PPi + Farnesylfarnesylgeraniol  (cytosol)

233. (E)-octaprenyl-diphosphate:isopentenyl-diphosphate, EC 2.5.1.11
   Isopentenyldiphosphate + Farnesylfarnesylgeraniol -> PPi + Solanesyl diphosphate  (cytosol)

234. (E)-nonaprenyl-diphosphate:isopentenyl-diphosphatenonaprenyltranstransferase, EC 2.5.1.-
   Isopentenyldiphosphate + Solanesyl diphosphate -> PPi + all trans Decaprenyl diphosphate  (cytosol)

235. di-trans,poly-cis-decaprenyl-diphosphate:isopentenyl-diphosphate, EC 2.5.1.31
   Isopentenyldiphosphate + all trans Decaprenyl diphosphate -> PPi + Bactoprenyl diphosphate  (cytosol)

236. murein polymerizing transglycosylase 2 (three linked units)
   Undecaprenyl-diphospho-N-acetylmuramoyl--N-acetylglucosamine-L-ala-D-glu-meso-2-6-diaminopimeloyl-D-ala-D-ala + two linked disacharide pentapeptide murein units (uncrosslinked, middle of chain) <-> Bactoprenyl diphosphate + three linked disacharide pentapeptide murein units (uncrosslinked, middle of chain)  (cytosol)

237. murein crosslinking transpeptidase 1A:(A2pm->D-ala) (periplasm)
   three linked disacharide pentapeptide murein units (uncrosslinked, middle of chain) <-> 2 D-Alanine + three disacharide linked murein units (pentapeptide crosslinked tetrapeptide (A2pm->D-ala) tetrapeptide corsslinked tetrapeptide (A2pm->D-ala)) (middle of chain)  (cytosol)

238. murein D,D-carboxypeptidase (murein5px4p) (periplasm), EC 3.4.16.4
   H2O + two disacharide linked murein units, pentapeptide crosslinked tetrapeptide (A2pm->D-ala) (middle of chain) <-> D-Alanine + two disacharide linked murein units, tetrapeptide corsslinked tetrapeptide (A2pm->D-ala) (middle of chain)  (cytosol)

239. murein D,D-carboxypeptidase (murein5px4px4p) (periplasm), EC 3.4.16.4
   H2O + three disacharide linked murein units (pentapeptide crosslinked tetrapeptide (A2pm->D-ala) tetrapeptide corsslinked tetrapeptide (A2pm->D-ala)) (middle of chain) <-> D-Alanine + three disacharide linked murein units (tetrapeptide crosslinked tetrapeptide (A2pm->D-ala) & tetrapeptide corsslinked tetrapeptide (A2pm->D-ala)) (middle of chain)  (cytosol)

240. murein D,D-carboxypeptidase (murein5p5p) (periplasm), EC 3.4.16.4
   H2O + two linked disacharide pentapeptide murein units (uncrosslinked, middle of chain) <-> D-Alanine + two linked disacharide pentapeptide and tetrapeptide murein units (uncrosslinked, middle of chain)  (cytosol)

241. murein D,D-carboxypeptidase (murein5p4p) (periplasm), EC 3.4.16.4
   H2O + two linked disacharide pentapeptide and tetrapeptide murein units (uncrosslinked, middle of chain) <-> D-Alanine + two linked disacharide tetrapeptide murein units (uncrosslinked, middle of chain)  (cytosol)

242. murein D,D-carboxypeptidase (murein5p3p) (periplasm), EC 3.4.16.4
   H2O + two linked disacharide pentapeptide and tripeptide murein units (uncrosslinked, middle of chain) <-> D-Alanine + two linked disacharide tetrapeptide and tripeptide murein units (uncrosslinked, middle of chain)  (cytosol)

243. murein L,D-carboxypeptidase (murein4p4p) (periplasm), EC 3.4.17.13
   H2O + two linked disacharide tetrapeptide murein units (uncrosslinked, middle of chain) <-> D-Alanine + two linked disacharide tetrapeptide and tripeptide murein units (uncrosslinked, middle of chain)  (cytosol)

244. murein L,D-carboxypeptidase (murein4p3p) (periplasm), EC 3.4.17.13
   H2O + two linked disacharide tetrapeptide and tripeptide murein units (uncrosslinked, middle of chain) <-> D-Alanine + two linked disacharide tripeptide murein units (uncrosslinked, middle of chain)  (cytosol)

245. murein D,D-endopeptidase (murein5px4p) (periplasm)
   H2O + two disacharide linked murein units, pentapeptide crosslinked tetrapeptide (A2pm->D-ala) (middle of chain) <-> two linked disacharide pentapeptide and tetrapeptide murein units (uncrosslinked, middle of chain)  (cytosol)

246. UDPMurAc(oyl-L-Ala-D-gamma-Glu-L-Lys-D-Ala-D-Ala):undecaprenyl-, EC 2.7.8.13
   Undecaprenylphosphate + UDP-N-acetylmuramoyl-L-alanyl-D-glutamyl-L-lysyl-D-alanyl-D-alanine <-> UMP + N-acetylmuramoyl-L-alanyl-D-glutamyl-L-lysyl-D-alanyl-D-alanine-diphosphoundecaprenol  (cytosol)

247. UDP-N-acetylglucosamine-N-acetylmuramyl-(pentapeptide)pyrophosphoryl-undecaprenol N-acetylglucosamine transferase, EC 2.4.1.227
   UDP-N-acetylglucosamine + N-acetylmuramoyl-L-alanyl-D-glutamyl-L-lysyl-D-alanyl-D-alanine-diphosphoundecaprenol <-> UDP + Undecaprenyl-diphospho-N-acetylmuramoyl-(N-acetylglucosamine)-L-alanyl-D-glutamyl-L-lysyl-D-alanyl-D-alanine  (cytosol)

248. Undecaprenyl-diphospho-N-acetylmuramoyl-(N-acetylglucosamine)-, EC 6.3.1.2
   ATP + NH3 + Undecaprenyl-diphospho-N-acetylmuramoyl-(N-acetylglucosamine)-L-alanyl-D-glutamyl-L-lysyl-D-alanyl-D-alanine -> ADP + Phosphate + H+ + Undecaprenyl-diphospho-N-acetylmuramoyl-(N-acetylglucosamine)-L-alanyl-D-glutaminyl-L-lysyl-D-alanyl-D-alanine  (cytosol)

249. L-serine:NADP+ 3-oxidoreductase, EC 1.1.1.276
   NADPH + H+ + 2-Aminomalonate semialdehyde -> NADP + L-Serine  (cytosol)

250. rxn04866, EC 1.1.1.271
   NADPH + H+ + GDP-4-keto-6-L-deoxygalactose -> NADP + GDP-L-fucose  (cytosol)

251. 5'-ribonucleotide phosphohydrolase, EC 3.1.3.5
   H2O + 5'-Ribonucleotide -> Phosphate + H+ + Ribonucleoside  (cytosol)

252. KAS1, EC 2.3.1.41
   10 NADPH + 14 H+ + 5 Malonyl-CoA + Isobutyryl-CoA -> 4 H2O + 10 NADP + 6 CoA + 5 CO2 + fa1  (cytosol)

253. FACOAL140(ISO), EC 6.2.1.3
   ATP + CoA + H+ + fa1 -> PPi + AMP + fa1coa  (cytosol)

254. fatty-acid--CoA ligase (Iso-C14:0), EC 6.2.1.3
   ATP + CoA + H+ + fa1 -> PPi + AMP + Iso-C14:0 CoA  (cytosol)

255. KAS11, EC 2.3.1.41
   12 NADPH + 17 H+ + 6 Malonyl-CoA + Isovaleryl-CoA -> 5 H2O + 12 NADP + 7 CoA + 6 CO2 + fa11  (cytosol)

256. FACOAL170(ISO), EC 6.2.1.3
   ATP + CoA + H+ + fa11 -> PPi + AMP + fa11coa  (cytosol)

257. fatty-acid--CoA ligase (Iso-C17:0), EC 6.2.1.3
   ATP + CoA + H+ + fa11 -> PPi + AMP + Iso-C17:0 CoA  (cytosol)

258. KAS12, EC 2.3.1.41
   12 NADPH + 17 H+ + 6 Malonyl-CoA + 2-Methylbutyryl-CoA -> 5 H2O + 12 NADP + 7 CoA + 6 CO2 + fa12  (cytosol)

259. FACOAL170(anteiso), EC 6.2.1.3
   ATP + CoA + H+ + fa12 -> PPi + AMP + fa12coa  (cytosol)

260. fatty-acid--CoA ligase (anteiso-C17:0), EC 6.2.1.3
   ATP + CoA + H+ + fa12 -> PPi + AMP + Anteiso-C17:0 CoA  (cytosol)

261. KAS3, EC 2.3.1.41
   10 NADPH + 14 H+ + 5 Malonyl-CoA + Isovaleryl-CoA -> 4 H2O + 10 NADP + 6 CoA + 5 CO2 + fa3  (cytosol)

262. FACOAL150(ISO), EC 6.2.1.3
   ATP + CoA + H+ + fa3 -> PPi + AMP + fa3coa  (cytosol)

263. fatty-acid--CoA ligase (Iso-C15:0), EC 6.2.1.3
   ATP + CoA + H+ + fa3 -> PPi + AMP + Iso-C15:0 CoA  (cytosol)

264. KAS4, EC 2.3.1.41
   10 NADPH + 14 H+ + 5 Malonyl-CoA + 2-Methylbutyryl-CoA -> 4 H2O + 10 NADP + 6 CoA + 5 CO2 + fa4  (cytosol)

265. FACOAL150(anteiso), EC 6.2.1.3
   ATP + CoA + H+ + fa4 -> PPi + AMP + fa4coa  (cytosol)

266. fatty-acid--CoA ligase (anteiso-C15:0), EC 6.2.1.3
   ATP + CoA + H+ + fa4 -> PPi + AMP + Anteiso-C15:0 CoA  (cytosol)

267. KAS6, EC 2.3.1.41
   12 NADPH + 17 H+ + 6 Malonyl-CoA + Isobutyryl-CoA -> 5 H2O + 12 NADP + 7 CoA + 6 CO2 + fa6  (cytosol)

268. FACOAL160(ISO), EC 6.2.1.3
   ATP + CoA + H+ + fa6 -> PPi + AMP + fa6coa  (cytosol)

269. fatty-acid--CoA ligase (Iso-C16:0), EC 6.2.1.3
   ATP + CoA + H+ + fa6 -> PPi + AMP + Iso-C16:0 CoA  (cytosol)

270. Aldehyde:NAD+ oxidoreductase, EC 1.2.1.3
   H2O + NAD + RCHO -> NADH + Carboxylic acid + 2 H+  (cytosol)

271. Orthophosphoric-monoester phosphohydrolase (alkaline optimum), EC 3.1.3.1, 3.1.3.2
   H2O + Phosphate monoester -> Phosphate + Alcohol + H+  (cytosol)

272. L-Histidinal:NAD+ oxidoreductase, EC 1.1.1.23
   2 NADH + H+ + L-Histidine -> H2O + 2 NAD + L-Histidinal  (cytosol)

273. 2-Lysophosphatidylcholine acylhydrolase, EC 3.1.1.5
   2 H2O + Lecithin -> 2 Carboxylic acid + 2 H+ + Glycerophosphocholine  (cytosol)

274. (S)-2-Hydroxy-acid:oxygen 2-oxidoreductase, EC 1.1.3.15
   O2 + (S)-2-Hydroxyacid -> H2O2 + 2-Oxo acid  (cytosol)

275. rxn05778, EC 1.4.1.1, 1.4.1.2, 1.4.1.3, 1.4.1.4, 1.4.1.5, 1.4.1.7, 1.4.1.8, 1.4.1.9, 1.4.1.10, 1.4.1.12, 1.4.1.15, 1.4.1.19, 1.4.1.20
   NADH + NH3 + 2-Oxo acid -> H2O + NAD + alpha-Amino acid  (cytosol)

276. rxn05779, EC 1.4.1.1, 1.4.1.2, 1.4.1.3, 1.4.1.4, 1.4.1.5, 1.4.1.7, 1.4.1.8, 1.4.1.9, 1.4.1.10, 1.4.1.12, 1.4.1.15, 1.4.1.19, 1.4.1.20
   NADPH + NH3 + 2-Oxo acid -> H2O + NADP + alpha-Amino acid  (cytosol)

277. acyl-[acyl-carrier-protein]:NAD+ oxidoreductase, EC 1.3.1.9
   NADH + H+ + trans-2,3-Dehydroacyl-[acyl-carrier protein] -> NAD + Acyl-[acyl-carrier protein]  (cytosol)

278. Acyl-[acyl-carrier protein]:NADP+ oxidoreductase (A-specific), EC 1.3.1.10, 1.3.1.39
   NADPH + H+ + trans-2,3-Dehydroacyl-[acyl-carrier protein] -> NADP + Acyl-[acyl-carrier protein]  (cytosol)

279. NADH:ubiquinone oxidoreductase, EC 1.6.5.3
   NADH + H+ + Q -> NAD + QH2  (cytosol)

280. Protein-tyrosine-phosphate phosphohydrolase, EC 3.1.3.48
   H2O + Protein tyrosine phosphate -> Phosphate + H+ + Protein tyrosine  (cytosol)

281. 1,2-Diacyl-sn-glycerol acylhydrolase, EC 3.1.1.3
   H2O + 1,2-Diacyl-sn-glycerol -> Carboxylic acid + H+ + 2-Glyceride  (cytosol)

282. UDPgalactose:beta-D-galactosyl-1,4-N-acetyl-D-glucosaminide, EC 2.4.1.87
   UDP-galactose + beta-D-Galactosyl-1,4-N-acetyl-D-glucosaminyl-R <-> UDP + alpha-D-Galactosyl-1,3-beta-D-galactosyl-1,4-N-acetyl-D- glucosaminyl-R  (cytosol)

283. rxn06285, EC 2.1.1.72
   S-Adenosyl-L-methionine + DNA adenine -> S-Adenosyl-homocysteine + H+ + DNA 6-methylaminopurine  (cytosol)

284. tRNA-uridine uracilmutase, EC 5.4.99.12
   tRNA uridine -> tRNA pseudouridine  (cytosol)

285. alpha-L-fucoside fucohydrolase, EC 3.2.1.51
   H2O + alpha-L-Fucoside -> Alcohol + L-Fucose  (cytosol)

286. (3R)-3-Hydroxyacyl-CoA hydro-lyase, EC 4.2.1.17
   (R)-3-Hydroxyacyl-CoA <-> H2O + cis-2,3-Dehydroacyl-CoA  (cytosol)

287. rxn06394, EC 3.2.1.18
   H2O + GM3 -> Neu5Ac + LacCer  (cytosol)

288. tRNA-guanine:queuine tRNA-ribosyltransferase, EC 2.4.2.29
   Base Q + tRNA guanine -> H+ + Guanine + tRNA queuine  (cytosol)

289. Monoamide of a dicarboxylic acid amidohydrolase, EC 3.5.1.3
   H2O + Monoamide of a dicarboxylic acid -> NH3 + Dicarboxylate  (cytosol)

290. (S)-2-haloacid halidohydrolase, EC 3.8.1.2, 3.8.1.10
   H2O + (S)-2-Haloacid <-> 2 H+ + Halide + (R)-2-Hydroxyacid  (cytosol)

291. Monocarboxylic acid amide amidohydrolase, EC 3.5.1.4
   H2O + Monocarboxylic acid amide -> NH3 + Carboxylic acid  (cytosol)

292. NADH:protein-disulfide oxidoreductase, EC 1.8.1.8
   NAD + Protein dithiol -> NADH + H+ + Protein disulfide  (cytosol)

293. NADPH:protein-disulfide oxidoreductase, EC 1.8.1.8
   NADP + Protein dithiol <-> NADPH + H+ + Protein disulfide  (cytosol)

294. UDPglucose:poly(glycerol-phosphate) alpha-D-glucosyltransferase, EC 2.4.1.52
   UDP-glucose + (Glycerophosphate)n <-> UDP + alpha-D-Glucosylpoly(glycerol phosphate)  (cytosol)

295. S-(2-Hydroxyacyl)glutathione hydrolase, EC 3.1.2.6
   H2O + S-(2-Hydroxyacyl)glutathione -> GSH + 2-Hydroxy carboxylate  (cytosol)

296. arsenate reductase, EC 1.20.4.1
   2 GSH + 2 H+ + Arsenate <-> H2O + Oxidized glutathione + Arsenite  (cytosol)

297. Aminoacyl-tRNA aminoacylhydrolase, EC 3.1.1.29
   H2O + N-Substituted aminoacyl-tRNA -> H+ + tRNA + N-Substituted amino acid  (cytosol)

298. Digalactosyl-diacylglycerol galactohydrolase, EC 3.2.1.22
   H2O + DGDG -> Galactose + MGDG  (cytosol)

299. Biotin:apo-[acetyl-CoA:carbondioxide ligase (ADP-forming)] ligase, EC 6.3.4.15
   ATP + H+ + BIOT + Apo-[acetyl-CoA carboxylase] -> PPi + AMP + Holo-[acetyl-CoA carboxylase]  (cytosol)

300. rxn06760, EC 3.2.1.18
   H2O + GD1a -> Neu5Ac + GM1  (cytosol)

301. D-Galactosyl-N-acetyl-D-galactosaminyl-(N-acetylneuraminyl)-D-, EC 3.2.1.23
   H2O + GM1 -> Galactose + GM2  (cytosol)

302. rxn06752, EC 3.2.1.18
   H2O + GM2 -> Neu5Ac + GA2  (cytosol)

303. Formate acetyltransferase-glycine, EC 1.97.1.4
   S-Adenosyl-L-methionine + Dihydroflavodoxin + [Formate C-acetyltransferase]-glycine <-> L-Methionine + 5'-Deoxyadenosine + Flavodoxin semiquinone + [Formate C-acetyltransferase]-glycin-2-yl radical  (cytosol)

304. Cyanoglycoside glucohydrolase, EC 3.2.1.21
   H2O + Cyanoglycoside -> D-Glucose + Cyanohydrin  (cytosol)

305. Spermidine:eIF5A-lysine 4-aminobutyltransferase, EC 2.5.1.46
   Spermidine + [enzyme]-lysine <-> H+ + 1,3-Propanediamine + [eIF5A-precursor]-deoxyhypusine  (cytosol)

306. rxn07310, EC 2.5.1.46
   [enzyme]-lysine + Dehydrospermidine <-> 1,3-Propanediamine + N-(4-Aminobutylidene)-[enzyme]-lysine  (cytosol)

307. rxn07309, EC 2.5.1.46
   NADH + H+ + N-(4-Aminobutylidene)-[enzyme]-lysine -> NAD + [eIF5A-precursor]-deoxyhypusine  (cytosol)

308. Formyl-L-methionyl peptide amidohydrolase, EC 3.5.1.88
   H2O + Formyl-L-methionyl peptide <-> Formate + H+ + Methionyl peptide  (cytosol)

309. rubredoxin:superoxide oxidoreductase, EC 1.15.1.2
   2 H+ + O2- + Reduced rubredoxin <-> H2O2 + Oxidized rubredoxin  (cytosol)

310. rxn07056, EC 3.5.1.1, 3.5.1.2, 3.5.1.3, 3.5.1.4, 3.5.1.5, 3.5.1.6, 3.5.1.12, 3.5.1.19, 3.5.1.20, 3.5.1.29, 3.5.1.30, 3.5.1.35, 3.5.1.38, 3.5.1.42, 3.5.1.43, 3.5.1.44
   H2O + Amide -> NH3 + Carboxylic acid  (cytosol)

311. rxn07059, EC 3.5.3.5, 3.5.3.6, 3.5.3.9, 3.5.3.12, 3.5.3.13
   NH3 + Amide -> H2O + H+ + Amidines  (cytosol)

312. protein N6-(octanoyl)lysine:sulfur sulfurtransferase, EC 2.8.1.8
   2 S-Adenosyl-L-methionine + 2 H2S + Protein N6-(octanoyl)lysine -> 2 L-Methionine + 2 5'-Deoxyadenosine + Protein N6-(lipoyl)lysine  (cytosol)